Bordetella_SEED_model (cristalzucsd/Achromobacter_xylosoxidans): Lysine degradation
Organism: Achromobacter
10 reactions and 11 genes.
The model file names no subsystems; reactions are grouped by the subsystem or pathway that their identifiers have in BiGG, VMH, KEGG or MetaCyc, so a group may be only a fragment of its pathway.

1. L 3 Aminobutyryl CoA ammonia lyase, EC 4.3.1.14
   L-3-Aminobutyryl-CoA <=> H+ + NH3 + Crotonyl-CoA  (cytosol_0)
   Genes: fig or 222.273.peg.3688
   Note: PROTEIN_ASSOCIATION:fig|222.273.peg.3688

2. Butanoyl CoA acceptor 2 3 oxidoreductase, EC 1.3.1.44, 1.3.8.1
   H+ + NADH + Crotonyl-CoA => NAD + Butyryl-CoA  (cytosol_0)
   Genes: fig or 222.273.peg.3316 or fig or 222.273.peg.4660
   Note: PROTEIN_ASSOCIATION:(fig|222.273.peg.3316 or fig|222.273.peg.4660)

3. R04175
   2-Oxo-6-aminocaproate => H+ + H2O + delta1-Piperideine-2-carboxylate  (cytosol_0)
   Genes: unknown gene
   Note: PROTEIN_ASSOCIATION:Unknown

4. R03875, EC 2.1.1.43, 2.1.1.59, 2.1.1.60
   S-Adenosyl-L-methionine + Protein lysine <=> H+ + S-Adenosyl-homocysteine + Protein N6-methyl-L-lysine  (cytosol_0)
   Genes: fig or 222.273.peg.1555
   Note: PROTEIN_ASSOCIATION:fig|222.273.peg.1555

5. S adenosyl L methionine cytochrome c L lysine N6 methyltransferase, EC 2.1.1.43, 2.1.1.59, 2.1.1.60
   S-Adenosyl-L-methionine + Protein N6,N6-dimethyl-L-lysine <=> S-Adenosyl-homocysteine + Protein N6,N6,N6-trimethyl-L-lysine  (cytosol_0)
   Genes: fig or 222.273.peg.1555
   Note: PROTEIN_ASSOCIATION:fig|222.273.peg.1555

6. S adenosyl L methionine cytochrome c L lysine N6 methyltransferase, EC 2.1.1.43, 2.1.1.59, 2.1.1.60
   S-Adenosyl-L-methionine + Protein N6-methyl-L-lysine <=> H+ + S-Adenosyl-homocysteine + Protein N6,N6-dimethyl-L-lysine  (cytosol_0)
   Genes: fig or 222.273.peg.1555
   Note: PROTEIN_ASSOCIATION:fig|222.273.peg.1555

7. N2 D 1 carboxylethyl L lysine NADP plus oxidoreductase L lysine forming, EC 1.5.1.16
   H2O + NADP + Lysopine <=> H+ + Pyruvate + NADPH + L-Lysine  (cytosol_0)
   Genes: fig or 222.273.peg.3153 or fig or 222.273.peg.5550
   Note: PROTEIN_ASSOCIATION:(fig|222.273.peg.3153 or fig|222.273.peg.5550)

8. L lysine carboxy lyase cadaverine forming, EC 4.1.1.18
   H+ + L-Lysine => CO2 + Cadaverine  (cytosol_0)
   Genes: fig or 222.273.peg.5390
   Note: PROTEIN_ASSOCIATION:fig|222.273.peg.5390

9. lysine racemase, EC 5.1.1.5, 5.1.1.9
   L-Lysine <=> D-Lysine  (cytosol_0)
   Genes: fig or 222.273.peg.4368 or fig or 222.273.peg.3516
   Note: PROTEIN_ASSOCIATION:(fig|222.273.peg.4368 or fig|222.273.peg.3516)

10. D 2 6 Diaminohexanoic acid 5 6 aminomutase, EC 5.4.3.4
   D-Lysine <=> 2,5-Diaminohexanoate  (cytosol_0)
   Genes: fig or 222.273.peg.633
   Note: PROTEIN_ASSOCIATION:fig|222.273.peg.633

Genes: fig, 222.273.peg.5390, 222.273.peg.3688, 222.273.peg.3316, 222.273.peg.4660, 222.273.peg.1555, 222.273.peg.633, 222.273.peg.4368, 222.273.peg.3516, 222.273.peg.3153, 222.273.peg.5550